Organism: Rattus norvegicus
Category: Metabolic

Summary
A triglyceride (TG, triacylglycerol, TAG, or triacylglyceride) is an ester derived from glycerol and three fatty acids. Triglycerides are the main constituents of body fat in humans and other animals, as well as vegetable fat. They are also present in the blood to enable the bidirectional transference of adipose fat and blood glucose from the liver, and are a major component of human skin oils (Wikipedia). De novo biosynthesis of triglycerides is also known as the phosphatidic acid pathway, and it is mainly associated with the liver and adipose tissue. All membrane-localized enzymes are coloured dark green in the image. First, dihydroxyacetone phosphate (or glycerone phosphate) from glycolysis is used by the cytosolic enzyme glycerol-3-phosphate dehydrogenase [NAD(+)] to synthesize sn-glycerol 3-phosphate. Second, the mitochondrial outer membrane enzyme glycerol-3-phosphate acyltransferase esterifies an acyl-group to the sn-1 position of sn-glycerol 3-phosphate to form 1-acyl-sn-glycerol 3-phosphate (lysophosphatidic acid or LPA). The next three steps are localized to the endoplasmic reticulum membrane. The enzyme 1-acyl-sn-glycerol-3-phosphate acyltransferase converts LPA into phosphatidic acid (1,2-diacyl-sn-glycerol 3-phosphate) by esterifying an acyl-group to the sn-2 position of the glycerol backbone. Next, magnesium-dependent phosphatidate phosphatase catalyzes the conversion of phosphatidic acid into diacylglycerol. Last, the enzyme diacylglycerol O-acyltransferase synthesizes triacylglycerol from diacylglycerol and a fatty acyl-CoA.

Proteins
Glycerol-3-phosphate dehydrogenase [NAD(+)] (Gpd1l, D3ZAP9); Glycerol-3-phosphate acyltransferase 2, mitochondrial (Gpat2, D3ZI76); 1-acylglycerol-3-phosphate O-acyltransferase 1; Lipin 2; Diacylglycerol O-acyltransferase 1 (Dgat1, Q9ERM3)

Metabolites
Anteisopentadecanoyl-CoA; Coenzyme A; DG(19:0/i-22:0/0:0); Dihydroxyacetone phosphate; Glycerol 3-phosphate; Hydrogen Ion; Isodocosanoyl-CoA; LPA(19:0/0:0); NAD; NADH; Nonadecanoyl-CoA; PA(19:0/i-22:0); Phosphate; TG(19:0/i-22:0/a-15:0); Water

Reactions
1. NADH + Dihydroxyacetone phosphate + Hydrogen Ion => NAD + Glycerol 3-phosphate; catalyst: Glycerol-3-phosphate dehydrogenase [NAD(+)], cytoplasmic (Gpd1l)
2. Nonadecanoyl-CoA + Glycerol 3-phosphate => Coenzyme A + LPA(19:0/0:0); catalyst: Glycerol-3-phosphate acyltransferase 2, mitochondrial (Gpat2)
3. Transport: LPA(19:0/0:0) [Mitochondrial Outer Membrane] => LPA(19:0/0:0) [Endoplasmic Reticulum Membrane]
4. Isodocosanoyl-CoA + LPA(19:0/0:0) => Coenzyme A + PA(19:0/i-22:0); catalyst: 1-acylglycerol-3-phosphate O-acyltransferase 1
5. PA(19:0/i-22:0) + Water => DG(19:0/i-22:0/0:0) + Phosphate; catalyst: Lipin 2
6. Anteisopentadecanoyl-CoA + DG(19:0/i-22:0/0:0) => Coenzyme A + TG(19:0/i-22:0/a-15:0); catalyst: Diacylglycerol O-acyltransferase (Dgat1)

Linked pathways
Glycolysis via Dihydroxyacetone phosphate

Pathway: De Novo Triacylglycerol Biosynthesis TG(19:0/i-22:0/a-15:0) (SMP0105348, PW106389)